AGORA2 Enterococcus faecium UAA945: Methionine and cysteine metabolism
Organism: Enterococcus faecium UAA945
12 reactions and 18 genes.

reaction | equation | compartment | EC | gene rule | PMID
S-adenosylhomocysteine nucleosidase reversible | S-Adenosyl-L-homocysteine + H2O <-> Adenine + S-Ribosyl-L-homocysteine | cytosol | 3.2.2.9 | SSQ_RS07820 and SSQ_RS07820 | -
S-ribosylhomocysteine cleavage enzyme | S-Ribosyl-L-homocysteine -> 4,5-dihydroxy-2,3-pentanedione + L-homocysteine | cytosol | 4.4.1.21 | SSQ_RS07475 | -
Cystathionine Beta-Synthase | L-homocysteine + L-serine -> L-cystathionine + H2O | cytosol | 4.2.1.22 | 1157488.3.142_8.peg or 1157488.3.2135_5.peg | -
Cystathionine G-Lyase | L-cystathionine + H2O -> 2-Oxobutanoate + L-cysteine + Ammonium | cytosol | 4.4.1.1 | SSQ_RS07480 | -
Cysteine Desulfhydrase | L-cysteine + H2O -> Hydrogen sulfide + Ammonium + Pyruvate | cytosol | 4.4.1.1 | SSQ_RS07480 or SSQ_RS07445 | -
cysteine synthase | O-Acetyl-L-serine + Hydrogen sulfide -> Acetate + L-cysteine + H+ | cytosol | 2.5.1.47 | 1157488.3.142_8.peg or 1157488.3.2135_5.peg | -
cysteine synthase (Thiosulfate) | O-Acetyl-L-serine + Reduced thioredoxin + thiosulfate(2-) <-> Acetate + L-cysteine + H+ + Sulfite + Oxidized thioredoxin | cytosol | 2.5.1.47 | SSQ_RS13335 | -
L-methionine-S-oxide reductase, reversible | L-Methionine Sulfoxide + Reduced thioredoxin <-> H2O + L-methionine + Oxidized thioredoxin | cytosol | 1.8.4.13, 1.8.4.14 | SSQ_RS04695 or SSQ_RS06265 or SSQ_RS14255 | -
Methionine Adenosyltransferase | ATP + H2O + L-methionine -> S-Adenosyl-L-methionine + phosphate + Diphosphate | cytosol | 2.5.1.6 | SSQ_RS15815 | -
5 methyltetrahydropteroyltriglutamate homocysteine S methyltransferase | 5 Methyltetrahydropteroyltri L glutamate + L-homocysteine -> L-methionine + Tetrahydropteroyltri L glutamate | cytosol | 2.1.1.14 | 1157488.3.1855_20.peg or 1157488.3.372_20.peg | -
Serine acetyltransferase (EC 2.3.1.30) | Acetyl-CoA + L-serine -> O-Acetyl-L-serine + CoA | cytosol | 2.3.1.30 | 1157488.3.149_3.peg or 1157488.3.818_2.peg or 1157488.3.839_1.peg | -
L-Serine Ammonia-Lyase Ec:4.3.1.17 | L-serine -> Ammonium + Pyruvate | cytosol | 4.3.1.17 | SSQ_RS16630 and SSQ_RS16635 | -

Genes: SSQ_RS07820, SSQ_RS07480, SSQ_RS07445, 1157488.3.142_8.peg, 1157488.3.2135_5.peg, SSQ_RS13335, SSQ_RS15815, SSQ_RS04695, SSQ_RS06265, SSQ_RS14255, 1157488.3.1855_20.peg, 1157488.3.372_20.peg, SSQ_RS07475, 1157488.3.149_3.peg, 1157488.3.818_2.peg, 1157488.3.839_1.peg, SSQ_RS16630, SSQ_RS16635